One subsystem of M11_S154.asm1 (Gibbons-Lab/2023_cdiff_venturelli), a genome-scale metabolic model of an organism or community that the file does not name: 6 reactions and 4 genes.
The model file names no subsystems; reactions are grouped by the subsystem or pathway that their identifiers have in BiGG, VMH, KEGG or MetaCyc, so a group may be only a fragment of its pathway.

1. Hydroxymethylglutaryl-CoA lyase, EC 4.1.3.4
   Hydroxymethylglutaryl CoA => Acetoacetate + Acetyl-CoA  (cytosol)
   Genes: M11_S154_k141_23_75

2. MECDPDH4E
   2-C-methyl-D-erythritol 2,4-cyclodiphosphate + Reduced ferredoxin + H+ <=> Oxidized ferredoxin + 1-hydroxy-2-methyl-2-(E)-butenyl 4-diphosphate + H2O  (cytosol)
   Genes: M11_S154_k141_131_131

3. 1-hydroxy-2-methyl-2-(E)-butenyl 4-diphosphate reductase (dmpp), EC 1.17.1.2
   1-hydroxy-2-methyl-2-(E)-butenyl 4-diphosphate + H+ + NADPH => Dimethylallyl diphosphate + H2O + NADP+  (cytosol)
   Genes: M11_S154_k141_102_3

4. 1-hydroxy-2-methyl-2-(E)-butenyl 4-diphosphate reductase (ipdp), EC 1.17.1.2
   1-hydroxy-2-methyl-2-(E)-butenyl 4-diphosphate + H+ + NADPH => H2O + Isopentenyl diphosphate + NADP+  (cytosol)
   Genes: M11_S154_k141_102_3

5. Geranylgeranyltranstransferase, EC 2.5.1.81
   Geranylgeranyl diphosphate + Isopentenyl diphosphate => All trans Pentaprenyl diphosphate + Diphosphate  (cytosol)
   Genes: M11_S154_k141_31_111

6. Trans pentaprenyltranstransferase, EC 2.5.1.-
   Isopentenyl diphosphate + All trans Pentaprenyl diphosphate => All trans Hexaprenyl diphosphate + Diphosphate  (cytosol)

Subsystem: Terpenoid backbone biosynthesis